One subsystem of YH_bin_36_pep (JianfengLiu1/Biohydrogen_GEMs_iMeta), a genome-scale metabolic model of an organism or community that the file does not name: 6 reactions and 1 gene.
The model file names no subsystems; reactions are grouped by the subsystem or pathway that their identifiers have in BiGG, VMH, KEGG or MetaCyc, so a group may be only a fragment of its pathway.

- H2O + NADH → (R)-NADHX in the cytosol. NADH hydratase, spontaneous (no gene).
- Adenosine 5'-(3-{5-[(2S)-5-carbamoyl-2-hydroxy-3,4-dihydropyridin-1-yl]-5-deoxy-?-D-ribofuranosyl} dihydrogen diphosphate) ⇌ (R)-NADHX in the cytosol. NADHX epimerase, encoded by YH_bin_36_GM002271.
- ADP + Adenosine 5'-(3-{5-[(2S)-5-carbamoyl-2-hydroxy-3,4-dihydropyridin-1-yl]-5-deoxy-?-D-ribofuranosyl} dihydrogen diphosphate) → AMP + H+ + NADH + Phosphate in the cytosol. NADHX dehydratase, encoded by YH_bin_36_GM002271.
- H2O + NADPH → (R)-NADPHX in the cytosol. NADPH hydratase, spontaneous (no gene).
- (R)-NADPHX ⇌ (S)-NADPHX in the cytosol. NADPHX epimerase, encoded by YH_bin_36_GM002271.
- ADP + (S)-NADPHX → AMP + H+ + NADPH + Phosphate in the cytosol. NADPHX dehydratase, encoded by YH_bin_36_GM002271.

Subsystem: Metabolite Repair